Inositol phosphate metabolism in Parasphaerochaeta coccoides DSM 17374
Subsystem of KBase model GCF_000208385.1, a genome-scale metabolic model of Parasphaerochaeta coccoides DSM 17374. It holds 3 reactions and 3 genes.
The model file names no subsystems; reactions are grouped by the subsystem or pathway that their identifiers have in BiGG, VMH, KEGG or MetaCyc, so a group may be only a fragment of its pathway.

- 2-Inosose -> H2O + DKDI in the cytosol. 2,4,6/3,5-Pentahydroxycyclohexanone hydro-lyase (EC 4.2.1.44), encoded by SPICO_RS00420.
- H2O + DKDI -> H+ + 5-Deoxy glucuronic acid in the cytosol. 3D-(3,5/4)-Trihydroxycyclohexane-1,2-dione acylhydrolase (decyclizing) (EC 3.7.1.-, 3.7.1.22), encoded by SPICO_RS00415.
- 5-Deoxy glucuronic acid <-> DKH in the cytosol. 5-Deoxy-glucuranate isomerase (EC 5.3.1.-), encoded by SPICO_RS00410.

Genes: SPICO_RS00410, SPICO_RS00420, SPICO_RS00415